# Riboflavin metabolism - Calothrix sp. PCC 6303
KEGG pathway calt00740
Organism: Calothrix sp. PCC 6303 (Prokaryotes > Bacteria > Cyanobacteriota > Calothrix)
Genes are placed on KEGG's reference pathway by orthology. The organism may not use every step.
Class: Metabolism > Metabolism of cofactors and vitamins

[Riboflavin biosynthesis, plants and bacteria, GTP => riboflavin/FMN/FAD (module M00125, partly present)]
1. GTP => 2,5-Diamino-6-(5-phospho-D-ribosylamino)pyrimidin-4(3H)-one. GTP + 4 H2O <=> Formate + 2,5-Diamino-6-(5-phospho-D-ribosylamino)pyrimidin-4(3H)-one + 2 Orthophosphate (R00425, EC 3.5.4.25). Catalysed by 3,4-dihydroxy 2-butanone 4-phosphate synthase / GTP cyclohydrolase II: Cal6303_0767.
2. 2,5-Diamino-6-(5-phospho-D-ribosylamino)pyrimidin-4(3H)-one => 5-Amino-6-(5'-phosphoribosylamino)uracil. 2,5-Diamino-6-(5-phospho-D-ribosylamino)pyrimidin-4(3H)-one + H2O <=> 5-Amino-6-(5'-phosphoribosylamino)uracil + Ammonia (R03459, EC 3.5.4.26). Catalysed by diaminohydroxyphosphoribosylaminopyrimidine deaminase / 5-amino-6-(5-phosphoribosylamino)uracil reductase: Cal6303_4800.
3. 5-Amino-6-(5'-phosphoribosylamino)uracil => 5-Amino-6-(5'-phospho-D-ribitylamino)uracil. 5-Amino-6-(5'-phospho-D-ribitylamino)uracil + NADP+ <=> 5-Amino-6-(5'-phosphoribosylamino)uracil + NADPH + H+ (R03458, EC 1.1.1.193). Catalysed by diaminohydroxyphosphoribosylaminopyrimidine deaminase / 5-amino-6-(5-phosphoribosylamino)uracil reductase: Cal6303_4800.
4. 5-Amino-6-(5'-phospho-D-ribitylamino)uracil => 5-Amino-6-(1-D-ribitylamino)uracil. Reaction R07280. No gene is listed for this step.
5. New starting compound: D-Ribulose 5-phosphate => L-3,4-Dihydroxybutan-2-one 4-phosphate. D-Ribulose 5-phosphate <=> L-3,4-Dihydroxybutan-2-one 4-phosphate + Formate (R07281, EC 4.1.99.12). Catalysed by 3,4-dihydroxy 2-butanone 4-phosphate synthase / GTP cyclohydrolase II: Cal6303_0767.
6. 5-Amino-6-(1-D-ribitylamino)uracil + L-3,4-Dihydroxybutan-2-one 4-phosphate => 6,7-Dimethyl-8-(D-ribityl)lumazine. 5-Amino-6-(1-D-ribitylamino)uracil + L-3,4-Dihydroxybutan-2-one 4-phosphate <=> 6,7-Dimethyl-8-(D-ribityl)lumazine + 2 H2O + Orthophosphate (R04457, EC 2.5.1.78). Catalysed by 6,7-dimethyl-8-ribityllumazine synthase: Cal6303_3712.
7. 6,7-Dimethyl-8-(D-ribityl)lumazine => Riboflavin. 2 6,7-Dimethyl-8-(D-ribityl)lumazine <=> Riboflavin + 5-Amino-6-(1-D-ribitylamino)uracil (R00066, EC 2.5.1.9). Catalysed by riboflavin synthase: Cal6303_5050.
8. Riboflavin => FMN. ATP + Riboflavin <=> ADP + FMN (R00549, EC 2.7.1.26). Catalysed by riboflavin kinase / FMN adenylyltransferase: Cal6303_4230.
9. FMN => FAD. ATP + FMN <=> Diphosphate + FAD (R00161, EC 2.7.7.2). Catalysed by riboflavin kinase / FMN adenylyltransferase: Cal6303_4230.

[Further reactions]
* Dimethylallyl phosphate + Reduced FMN => Prenylated FMNH2. Dimethylallyl phosphate + Reduced FMN <=> Prenylated FMNH2 + Orthophosphate (R11225, EC 2.5.1.129). Catalysed by flavin prenyltransferase: Cal6303_1086.
* Dimethylallyl diphosphate => Dimethylallyl phosphate. Dimethylallyl diphosphate + H2O <=> Dimethylallyl phosphate + Orthophosphate (R12896, EC 3.6.1.-). Catalysed by ADP-ribose diphosphatase: Cal6303_5280, Cal6303_4765.
